One subsystem of M_xanthus_model_V5_5 (BondonMickael/M_xanthus-E_coli-Predation), a genome-scale metabolic model of an organism or community that the file does not name: 9 reactions and 8 genes.
The model file names no subsystems; reactions are grouped by the subsystem or pathway that their identifiers have in BiGG, VMH, KEGG or MetaCyc, so a group may be only a fragment of its pathway.

1. Transport of succinate, extracellular [c], EC 2.A.56.-.-
   H+ [extracellular space] + Succinate [extracellular space] => H+ [cytosol] + Succinate [cytosol]
   Genes: MXAN_2970 Closed in the default model.

2. Ammonia transport via diffusion
   NH3 [extracellular space] <=> NH3 [cytosol]
   Genes: MXAN_6181

3. Proton sodium antiport
   H+ [cytosol] + Na+ [extracellular space] <=> H+ [extracellular space] + Na+ [cytosol]
   Genes: MXAN_3848 or (MXAN_3898 and MXAN_6055) or (MXAN_0260 and MXAN_5112) or (MXAN_3898 and MXAN_6055)

4. L-proline transport in via proton symport
   H+ [extracellular space] + L-Proline [extracellular space] <=> H+ [cytosol] + L-Proline [cytosol]
   Genes: MXAN_6841

5. acetate reversible transport via proton symport [c], EC 2.A.1.13.-
   Acetate [extracellular space] + H+ [extracellular space] <=> Acetate [cytosol] + H+ [cytosol]

6. Methanol diffusion
   Methanol [extracellular space] <=> Methanol [cytosol]

7. ethanol transport via diffusion (extracellular to periplasm)
   Ethanol [cytosol] => Ethanol [extracellular space] Closed in the default model.

8. sulfite transport via diffusion (extracellular to periplasm)
   Sulfite [cytosol] => Sulfite [extracellular space]

9. calcium transport in/out via proton antiporter, EC 2.A.19.-.-
   Ca2+ [extracellular space] + H+ [cytosol] => Ca2+ [cytosol] + H+ [extracellular space]

Subsystem: Transport, extracellular